One subsystem of Path2Models BMID000000141341, a genome-scale metabolic model of Bordetella parapertussis (strain 12822 / ATCC BAA-587 / NCTC 13253): 4 reactions and 6 genes.
The model assigns no subsystems; reactions are grouped by the KEGG pathway of their KEGG reaction, so a group may be only a fragment of its pathway. Arrows are two-way because the pipeline did not curate directions.

- H(+) + dTDP-4-dehydro-6-deoxy-L-mannose(2-) + NADPH ⇌ NADP(+) + dTDP-6-deoxy-beta-L-mannose in the intracellular. dTDP-6-deoxy-L-talose:NADP+ 4-oxidoreductase (EC 1.1.1.133, 1.1.1.134), encoded by BPP0172 or MetaCyc_BPP0172_MONOMER.
- dTDP-4-dehydro-6-deoxy-L-mannose(2-) ⇌ dTDP-4-dehydro-6-deoxy-alpha-D-glucose in the intracellular. dTDP-4-dehydro-6-deoxy-D-glucose 3,5-epimerase (EC 5.1.3.13), encoded by BPP0171 or MetaCyc_BPP0171_MONOMER.
- H2O + dTDP-4-dehydro-6-deoxy-alpha-D-glucose ⇌ dTDP-alpha-D-glucose in the intracellular. dTDPglucose 4,6-hydro-lyase (EC 4.2.1.46), encoded by BPP0173 or MetaCyc_BPP0173_MONOMER.
- H(+) + diphosphate(3-) + dTDP-alpha-D-glucose ⇌ H(+) + dTTP(3-) + alpha-D-glucose 1-phosphate(2-) in the intracellular. dTTP:alpha-D-glucose-1-phosphate thymidylyltransferase (EC 2.7.7.24, 2.7.7.33), no gene assigned.

Subsystem: Polyketide sugar unit biosynthesis